# Metabolic pathways - Sodalis glossinidius (part 5 of 6)
KEGG pathway sgl01100
Organism: Sodalis glossinidius (Prokaryotes > Bacteria > Enterobacteria > Sodalis)
Genes are placed on KEGG's reference pathway by orthology. The organism may not use every step.

[Further reactions]
  Acyl-carrier protein <=> Pantetheine 4'-phosphate. Acyl-carrier protein + H2O <=> Pantetheine 4'-phosphate + Apo-[acyl-carrier protein] (R01623, EC 3.1.4.14). Catalysed by acyl carrier protein phosphodiesterase: SG0644.
  Pantetheine 4'-phosphate <=> Dephospho-CoA. Dephospho-CoA + H2O <=> Pantetheine 4'-phosphate + AMP (R03036, EC 3.6.1.9). Catalysed by nucleoside triphosphate diphosphatase: SG0511.
  Propanoyl-CoA <=> Propanoyl phosphate. Propanoyl-CoA + Orthophosphate <=> Propanoyl phosphate + CoA (R00921, EC 2.3.1.8). Catalysed by phosphate acetyltransferase: SG1607.
  Fumarate <=> L-Aspartate. L-Aspartate <=> Fumarate + Ammonia (R00490, EC 4.3.1.1). Catalysed by aspartate ammonia-lyase: SG0303.
  L-Glutamate <=> L-Glutamine. L-Glutamine + H2O <=> L-Glutamate + Ammonia (R00256, EC 6.3.5.5). Catalysed by carbamoyl-phosphate synthase large subunit: SG0420; carbamoyl-phosphate synthase small subunit: SG0419.
  L-Glutamate <=> D-Glutamate (R00260, EC 5.1.1.3). Catalysed by glutamate racemase: SG2153.
  L-Glutamate <=> (S)-1-Pyrroline-5-carboxylate. (S)-1-Pyrroline-5-carboxylate + NAD+ + 2 H2O <=> L-Glutamate + NADH + H+ (R00707, EC 1.2.1.88). Catalysed by RHH-type transcriptional regulator, proline utilization regulon repressor / proline dehydrogenase / delta 1-pyrroline-5-carboxylate dehydrogenase: SG1243.
  2-Oxoglutarate <=> L-Glutamate. L-Glutamate + NAD+ + H2O <=> 2-Oxoglutarate + Ammonia + NADH + H+ (R00243, EC 1.4.1.3). Catalysed by glutamate dehydrogenase (NAD(P)+): SG0175.
  (4R)-4-Hydroxy-2-oxoglutarate <=> L-erythro-4-Hydroxyglutamate. L-erythro-4-Hydroxyglutamate + 2-Oxoglutarate <=> (4R)-4-Hydroxy-2-oxoglutarate + L-Glutamate (R05052, EC 2.6.1.1). Catalysed by aspartate aminotransferase: SG1006.
  L-erythro-4-Hydroxyglutamate <=> L-1-Pyrroline-3-hydroxy-5-carboxylate. L-1-Pyrroline-3-hydroxy-5-carboxylate + NAD+ + 2 H2O <=> L-erythro-4-Hydroxyglutamate + NADH + H+ (R04444, EC 1.2.1.88). Catalysed by RHH-type transcriptional regulator, proline utilization regulon repressor / proline dehydrogenase / delta 1-pyrroline-5-carboxylate dehydrogenase: SG1243.
  L-erythro-4-Hydroxyglutamate <=> L-1-Pyrroline-3-hydroxy-5-carboxylate. L-1-Pyrroline-3-hydroxy-5-carboxylate + NADP+ + 2 H2O <=> L-erythro-4-Hydroxyglutamate + NADPH + H+ (R04445, EC 1.2.1.88). Catalysed by RHH-type transcriptional regulator, proline utilization regulon repressor / proline dehydrogenase / delta 1-pyrroline-5-carboxylate dehydrogenase: SG1243.
  L-erythro-4-Hydroxyglutamate <=> L-4-Hydroxyglutamate semialdehyde. L-erythro-4-Hydroxyglutamate + NADH + H+ <=> L-4-Hydroxyglutamate semialdehyde + NAD+ + H2O (R05051, EC 1.2.1.88). Catalysed by RHH-type transcriptional regulator, proline utilization regulon repressor / proline dehydrogenase / delta 1-pyrroline-5-carboxylate dehydrogenase: SG1243.
  Glycine <=> L-Threonine. L-Threonine <=> Glycine + Acetaldehyde (R00751, EC 4.1.2.48). Catalysed by threonine aldolase: SG1098.
  Acetate <=> Acetyl adenylate. ATP + Acetate <=> Diphosphate + Acetyl adenylate (R00316, EC 6.2.1.1). Catalysed by acetyl-CoA synthetase: SG2122.
  Acetyl adenylate <=> Acetyl-CoA. Acetyl adenylate + CoA <=> AMP + Acetyl-CoA (R00236, EC 6.2.1.1). Catalysed by acetyl-CoA synthetase: SG2122.
  alpha-D-Ribose 1,2-cyclic phosphate 5-phosphate <=> D-Ribose 1,5-bisphosphate. alpha-D-Ribose 1,2-cyclic phosphate 5-phosphate + H2O <=> D-Ribose 1,5-bisphosphate (R10205, EC 3.1.4.55). Catalysed by phosphoribosyl 1,2-cyclic phosphate phosphodiesterase: SG1854.
  Acetyl phosphate <=> Acetate. Acetyl phosphate + H2O <=> Acetate + Orthophosphate (R00317, EC 3.6.1.7). Catalysed by acylphosphatase: SG1038.
  Pyruvate <=> Acetyl-CoA. Pyruvate + CoA + NAD+ <=> Acetyl-CoA + CO2 + NADH + H+ (R00209, EC 1.2.1.104). Catalysed by pyruvate dehydrogenase E1 component: SG0467; dihydrolipoyl dehydrogenase: SG0469; pyruvate dehydrogenase E2 component (dihydrolipoyllysine-residue acetyltransferase): SG0468.
  Pyruvate <=> Acetyl-CoA. Acetyl-CoA + Formate <=> CoA + Pyruvate (R00212, EC 2.3.1.54). Catalysed by formate C-acetyltransferase: SG0988.
  Pyruvate <=> L-Cysteine. L-Cysteine + H2O <=> Hydrogen sulfide + Pyruvate + Ammonia (R00782, EC 4.4.1.13). Catalysed by cysteine-S-conjugate beta-lyase: SG0280; cysteine-S-conjugate beta-lyase: SG1250.
  L-Cystine <=> Thiocysteine. L-Cystine + H2O <=> Pyruvate + Ammonia + Thiocysteine (R02408, EC 4.4.1.13). Catalysed by cysteine-S-conjugate beta-lyase: SG0280; cysteine-S-conjugate beta-lyase: SG1250.
  L-Cysteate <=> 3-Sulfopyruvate. L-Cysteate + 2-Oxoglutarate <=> 3-Sulfopyruvate + L-Glutamate (R02433, EC 2.6.1.1). Catalysed by aspartate aminotransferase: SG1006.
  D-Alanine <=> D-Alanyl-D-alanine. ATP + 2 D-Alanine <=> ADP + Orthophosphate + D-Alanyl-D-alanine (R01150, EC 6.3.2.4). Catalysed by D-alanine-D-alanine ligase: SG0899.
  Pyruvate <=> Mercaptopyruvate. Mercaptopyruvate + Thioredoxin <=> Hydrogen sulfide + Pyruvate + Thioredoxin disulfide (R03105, EC 2.8.1.2). Catalysed by thiosulfate/3-mercaptopyruvate sulfurtransferase: SG1765.
  D-Cysteine <=> Pyruvate. D-Cysteine + H2O <=> Hydrogen sulfide + Ammonia + Pyruvate (R01874, EC 4.4.1.15). Catalysed by D-cysteine desulfhydrase: SG0911.
  3-Sulfinylpyruvate <=> 3-Sulfino-L-alanine. 3-Sulfino-L-alanine + 2-Oxoglutarate <=> 3-Sulfinylpyruvate + L-Glutamate (R02619, EC 2.6.1.1). Catalysed by aspartate aminotransferase: SG1006.
  L-Cysteine + [Enzyme]-cysteine <=> [Enzyme]-S-sulfanylcysteine. [Enzyme]-cysteine + L-Cysteine <=> [Enzyme]-S-sulfanylcysteine + L-Alanine (R07460, EC 2.8.1.7). Catalysed by cysteine desulfurase: SG1769.
  Mercaptopyruvate <=> L-Cysteine. L-Cysteine + 2-Oxoglutarate <=> Mercaptopyruvate + Glutamate (R00896, EC 2.6.1.1). Catalysed by aspartate aminotransferase: SG1006.
  Phosphoenolpyruvate <=> Pyruvate. Nucleoside triphosphate + Pyruvate <=> NDP + Phosphoenolpyruvate (R02320, EC 2.7.1.40). Catalysed by pyruvate kinase: SG1268, SG1438.
  Oxaloacetate <=> L-Aspartate. L-Aspartate + H2O + Oxygen <=> Oxaloacetate + Ammonia + Hydrogen peroxide (R00357, EC 1.4.3.16). Catalysed by L-aspartate oxidase: SG1794.
  2-Oxoglutarate <=> Succinyl-CoA. 2-Oxoglutarate + CoA + NAD+ <=> Succinyl-CoA + CO2 + NADH + H+ (R08549, EC 1.2.1.105). Catalysed by 2-oxoglutarate dehydrogenase E1 component: SG0876; dihydrolipoyl dehydrogenase: SG0469; 2-oxoglutarate dehydrogenase E2 component (dihydrolipoamide succinyltransferase): SG0877.
  Long-chain acyl-[acyl-carrier protein] <=> 5'-Methylthioadenosine. Acyl-[acyl-carrier protein] + S-Adenosyl-L-methionine <=> Acyl-carrier protein + 5'-Methylthioadenosine + N-Acyl-L-homoserine lactone (R08940, EC 2.3.1.184). Catalysed by acyl homoserine lactone synthase: SG0284.
  (9Z,12Z,15Z)-Octadecatrienoic acid <=> Phosphatidylcholine. Phosphatidylcholine + H2O <=> 1-Acyl-sn-glycero-3-phosphocholine + (9Z,12Z,15Z)-Octadecatrienoic acid (R07859, EC 3.1.1.4). Catalysed by phospholipase A1/A2: SG2338.
  (9Z,12Z,15Z)-Octadecatrienoic acid <=> Phosphatidylcholine. Phosphatidylcholine + H2O <=> 2-Acyl-sn-glycero-3-phosphocholine + (9Z,12Z,15Z)-Octadecatrienoic acid (R07860, EC 3.1.1.32). Catalysed by phospholipase A1/A2: SG2338.
  Itaconate <=> Itaconyl-CoA. ATP + Itaconate + CoA <=> ADP + Orthophosphate + Itaconyl-CoA (R02404, EC 6.2.1.5). Catalysed by succinyl-CoA synthetase alpha subunit: SG0879; succinyl-CoA synthetase beta subunit: SG0878.
  Glycerone phosphate <=> Methylglyoxal. Glycerone phosphate <=> Methylglyoxal + Orthophosphate (R01016, EC 4.2.3.3). Catalysed by methylglyoxal synthase: SG1032.
  GTP <=> GMP. GTP + H2O <=> GMP + Diphosphate (R00426, EC 3.6.1.9). Catalysed by nucleoside triphosphate diphosphatase: SG0511.
  GTP <=> Guanosine 3'-diphosphate 5'-triphosphate. ATP + GTP <=> AMP + Guanosine 3'-diphosphate 5'-triphosphate (R00429, EC 2.7.6.5). Catalysed by GTP pyrophosphokinase: SG0510; GTP diphosphokinase / guanosine-3',5'-bis(diphosphate) 3'-diphosphatase: SG2223.
  Guanosine 3'-diphosphate 5'-triphosphate <=> Guanosine 3',5'-bis(diphosphate). Guanosine 3'-diphosphate 5'-triphosphate + H2O <=> Guanosine 3',5'-bis(diphosphate) + Orthophosphate (R03409, EC 3.6.1.11, 3.6.1.40). Catalysed by exopolyphosphatase / guanosine-5'-triphosphate,3'-diphosphate pyrophosphatase: SG1737, SG2389.
  Guanosine 3',5'-bis(diphosphate) <=> GDP. Guanosine 3',5'-bis(diphosphate) + H2O <=> GDP + Diphosphate (R00336, EC 3.1.7.2). Catalysed by GTP diphosphokinase / guanosine-3',5'-bis(diphosphate) 3'-diphosphatase: SG2223.
  GDP <=> GTP. GTP + Pyruvate <=> GDP + Phosphoenolpyruvate (R00430, EC 2.7.1.40). Catalysed by pyruvate kinase: SG1268, SG1438.
  GTP <=> 3',5'-Cyclic GMP. GTP <=> 3',5'-Cyclic GMP + Diphosphate (R00434, EC 4.6.1.1). Catalysed by adenylate cyclase, class 1: SG2347.
  Guanine <=> GMP. GMP + Diphosphate <=> Guanine + 5-Phospho-alpha-D-ribose 1-diphosphate (R01229, EC 2.4.2.22, 2.4.2.8). Catalysed by hypoxanthine phosphoribosyltransferase: SG0482; xanthine phosphoribosyltransferase: SG0598.
  Xanthine <=> Xanthosine 5'-phosphate. Xanthosine 5'-phosphate + Diphosphate <=> Xanthine + 5-Phospho-alpha-D-ribose 1-diphosphate (R02142, EC 2.4.2.22, 2.4.2.8). Catalysed by hypoxanthine phosphoribosyltransferase: SG0482; xanthine phosphoribosyltransferase: SG0598.
  Xanthosine 5'-phosphate <=> Xanthosine. Xanthosine 5'-phosphate + H2O <=> Xanthosine + Orthophosphate (R02719, EC 3.1.3.5). Catalysed by 5'/3'-nucleotidase: SG0528.
  dGTP <=> dGMP. dGTP + H2O <=> dGMP + Diphosphate (R01855, EC 3.6.1.-). Catalysed by XTP/dITP diphosphohydrolase: SG2031.
  dGTP <=> Deoxyguanosine. dGTP + H2O <=> Deoxyguanosine + Triphosphate (R01856, EC 3.1.5.1). Catalysed by dGTPase: SG0504.
  Deoxyguanosine <=> dGMP. dGMP + H2O <=> Deoxyguanosine + Orthophosphate (R01968, EC 3.1.3.5, 3.1.3.89). Catalysed by 5'/3'-nucleotidase: SG0528; 5'-deoxynucleotidase: SG1603.
  Dihydrofolate <=> Folate. Dihydrofolate + NAD+ <=> Folate + NADH + H+ (R02235, EC 1.5.1.3). Catalysed by dihydrofolate reductase: SG0421.
  Folate <=> Tetrahydrofolate. Tetrahydrofolate + 2 NAD+ <=> Folate + 2 NADH + 2 H+ (R00937, EC 1.5.1.3). Catalysed by dihydrofolate reductase: SG0421.
  Tetrahydrofolate <=> 10-Formyltetrahydrofolate. 10-Formyltetrahydrofolate + H2O <=> Formate + Tetrahydrofolate (R00944, EC 3.5.1.10). Catalysed by formyltetrahydrofolate deformylase: SG1364.
  Folinic acid <=> 5,10-Methenyltetrahydrofolate. ATP + Folinic acid + H+ <=> ADP + Orthophosphate + 5,10-Methenyltetrahydrofolate (R02301, EC 6.3.3.2). Catalysed by 5-formyltetrahydrofolate cyclo-ligase: SG2008.
  Tetrahydrofolate <=> 10-Formyltetrahydrofolate. L-Methionyl-tRNA + 10-Formyltetrahydrofolate <=> Tetrahydrofolate + N-Formylmethionyl-tRNA (R03940, EC 2.1.2.9). Catalysed by methionyl-tRNA formyltransferase: SG2247.
  Folate <=> Tetrahydrofolate. Tetrahydrofolate + 2 NADP+ <=> Folate + 2 NADPH + 2 H+ (R00940, EC 1.5.1.3). Catalysed by dihydrofolate reductase: SG0421.
  Dihydrofolate <=> Folate. Dihydrofolate + NADP+ <=> Folate + NADPH + H+ (R02236, EC 1.5.1.3). Catalysed by dihydrofolate reductase: SG0421.
  Thiosulfate <=> Sulfite. Thiosulfate + Cyanide ion <=> Sulfite + Thiocyanate (R01931, EC 2.8.1.1). Catalysed by thiosulfate/3-mercaptopyruvate sulfurtransferase: SG1765; thiosulfate sulfurtransferase: SG2328.
  P1,P4-Bis(5'-adenosyl)tetraphosphate <=> ADP. P1,P4-Bis(5'-adenosyl)tetraphosphate + H2O <=> 2 ADP (R00125, EC 3.6.1.41). Catalysed by bis(5'-nucleosyl)-tetraphosphatase (symmetrical): SG0422.
  AMP <=> Adenine. AMP + H2O <=> Adenine + D-Ribose 5-phosphate (R00182, EC 3.2.2.4). Catalysed by pyrimidine/purine-5'-nucleotide nucleosidase: SG1951.
  AMP <=> Adenine. AMP + Diphosphate <=> Adenine + 5-Phospho-alpha-D-ribose 1-diphosphate (R00190, EC 2.4.2.7). Catalysed by adenine phosphoribosyltransferase: SG0688.
  ATP <=> AMP. ATP + H2O <=> AMP + Diphosphate (R00087, EC 3.6.1.9). Catalysed by nucleoside triphosphate diphosphatase: SG0511.
  ATP <=> 3',5'-Cyclic AMP. ATP <=> 3',5'-Cyclic AMP + Diphosphate (R00089, EC 4.6.1.1). Catalysed by adenylate cyclase, class 1: SG2347.
  3',5'-Cyclic AMP <=> AMP. 3',5'-Cyclic AMP + H2O <=> AMP (R00191, EC 3.1.4.53). Catalysed by 3',5'-cyclic-AMP phosphodiesterase: SG0269, SG0890.
  dATP <=> dADP. dATP + Pyruvate <=> dADP + Phosphoenolpyruvate (R01138, EC 2.7.1.40). Catalysed by pyruvate kinase: SG1268, SG1438.
  dADP <=> dAMP. ATP + dAMP <=> ADP + dADP (R01547, EC 2.7.4.3). Catalysed by adenylate kinase: SG0693.
  dAMP <=> Deoxyadenosine. dAMP + H2O <=> Deoxyadenosine + Orthophosphate (R02088, EC 3.1.3.5, 3.1.3.89). Catalysed by 5'/3'-nucleotidase: SG0528; 5'-deoxynucleotidase: SG1603.
  L-Methionine <=> L-Methionine S-oxide. L-Methionine + Thioredoxin disulfide + H2O <=> L-Methionine S-oxide + Thioredoxin (R02025, EC 1.8.4.14). Catalysed by L-methionine (R)-S-oxide reductase: SG1314.
  1-(5'-Phosphoribosyl)-5-amino-4-imidazolecarboxamide <=> 5-Amino-4-imidazolecarboxyamide. 1-(5'-Phosphoribosyl)-5-amino-4-imidazolecarboxamide + Diphosphate <=> 5-Amino-4-imidazolecarboxyamide + 5-Phospho-alpha-D-ribose 1-diphosphate (R04378, EC 2.4.2.7). Catalysed by adenine phosphoribosyltransferase: SG0688.
  IMP <=> Hypoxanthine. IMP + Diphosphate <=> Hypoxanthine + 5-Phospho-alpha-D-ribose 1-diphosphate (R01132, EC 2.4.2.8). Catalysed by hypoxanthine phosphoribosyltransferase: SG0482.
  Dimethylallyl diphosphate <=> tRNA containing 6-isopentenyladenosine. Dimethylallyl diphosphate + tRNA adenine <=> Diphosphate + tRNA containing 6-isopentenyladenosine (R01122, EC 2.5.1.75). Catalysed by tRNA dimethylallyltransferase: SG0336.
  3-Methyl-2-oxobutanoic acid <=> L-Valine. L-Valine + Pyruvate <=> 3-Methyl-2-oxobutanoic acid + L-Alanine (R01215, EC 2.6.1.66). Catalysed by valine--pyruvate aminotransferase: avtA (SG0009); alanine-synthesizing transaminase: SG1602.
  2-Oxobutanoate <=> Propanoyl-CoA. 2-Oxobutanoate + CoA <=> Propanoyl-CoA + Formate (R06987, EC 2.3.1.54). Catalysed by formate C-acetyltransferase: SG0988.
  D-Fructose 1-phosphate <=> Glycerone phosphate. D-Fructose 1-phosphate <=> Glycerone phosphate + D-Glyceraldehyde (R02568, EC 4.1.2.13). Catalysed by fructose-bisphosphate aldolase, class II: SG2014.
  D-Fructose 1-phosphate <=> D-Fructose 1,6-bisphosphate. ATP + D-Fructose 1-phosphate <=> ADP + D-Fructose 1,6-bisphosphate (R13203, EC 2.7.1.56). Catalysed by 1-phosphofructokinase: SG0954.
  D-Mannose <=> D-Mannose 6-phosphate. Protein N(pi)-phospho-L-histidine + D-Mannose <=> Protein histidine + D-Mannose 6-phosphate (R02630, EC 2.7.1.191). Catalysed by mannose PTS system EIIA component: SG1327, PTS system IIA component (SG2427); mannose PTS system EIIAB component: SG1327, PTS system IIB component (SG2426); mannose PTS system EIIC component: SG1326, PTS system IIC component (SG2425); mannose PTS system EIID component: SG1325.
  alpha-D-Glucose 6-phosphate <=> alpha-D-Glucose. Protein N(pi)-phospho-L-histidine + D-Glucose <=> Protein histidine + alpha-D-Glucose 6-phosphate (R02738, EC 2.7.1.199). Catalysed by sugar PTS system EIIA component: SG1703; maltose/glucose PTS system EIICB component: PTS system IIBC component (SG1913).
  CTP <=> CMP. CTP + H2O <=> CMP + Diphosphate (R00515, EC 3.6.1.65, 3.6.1.9). Catalysed by nucleoside triphosphate diphosphatase: SG0511; (d)CTP diphosphatase: SG1362.
  CMP <=> Cytosine. CMP + H2O <=> Cytosine + D-Ribose 5-phosphate (R00510, EC 3.2.2.10). Catalysed by pyrimidine/purine-5'-nucleotide nucleosidase: SG1951.
  CMP <=> Cytidine. CMP + H2O <=> Cytidine + Orthophosphate (R00511, EC 3.1.3.5). Catalysed by 5'/3'-nucleotidase: SG0528.
  Cytidine <=> Uridine. Cytidine + H2O <=> Uridine + Ammonia (R01878, EC 3.5.4.5). Catalysed by cytidine deaminase: SG0968.
  CMP <=> Cytidine. ATP + Cytidine <=> ADP + CMP (R00513, EC 2.7.1.48). Catalysed by uridine kinase: SG0973.
  CMP <=> Cytidine. UTP + Cytidine <=> UDP + CMP (R00516). Catalysed by uridine kinase: SG0973.
  CMP <=> Cytidine. GTP + Cytidine <=> GDP + CMP (R00517, EC 2.7.1.48). Catalysed by uridine kinase: SG0973.
  CMP <=> Cytidine. dATP + Cytidine <=> dADP + CMP (R01548). Catalysed by uridine kinase: SG0973.
  CMP <=> Cytidine. dGTP + Cytidine <=> dGDP + CMP (R02091). Catalysed by uridine kinase: SG0973.
  CMP <=> Cytidine. dCTP + Cytidine <=> dCDP + CMP (R02371). Catalysed by uridine kinase: SG0973.
  CMP <=> Cytidine. dUTP + Cytidine <=> dUDP + CMP (R02372). Catalysed by uridine kinase: SG0973.
  CDP <=> CMP. ATP + CMP <=> ADP + CDP (R00512, EC 2.7.4.25). Catalysed by CMP/dCMP kinase: SG0992.
  dCTP <=> dCMP. dCTP + H2O <=> dCMP + Diphosphate (R01668, EC 3.6.1.65). Catalysed by (d)CTP diphosphatase: SG1362.
  dCTP <=> dUTP. dCTP + H2O <=> dUTP + Ammonia (R02325, EC 3.5.4.13). Catalysed by dCTP deaminase: SG0974.
  dUDP <=> dUMP. ATP + dUMP <=> ADP + dUDP (R02098, EC 2.7.4.9). Catalysed by dTMP kinase: SG1065.
  L-Serine <=> Dehydroalanine. L-Serine <=> Dehydroalanine + H2O (R00590, EC 4.3.1.17). Catalysed by L-serine dehydratase: SG1328.
  L-Serine <=> 5,10-Methylenetetrahydromethanopterin. L-Serine + 5,6,7,8-Tetrahydromethanopterin <=> 5,10-Methylenetetrahydromethanopterin + Glycine + H2O (R09099, EC 2.1.2.1). Catalysed by glycine hydroxymethyltransferase: SG1775.
  Chitobiose <=> N-Acetyl-D-glucosamine. Chitobiose + H2O <=> 2 N-Acetyl-D-glucosamine (R00022, EC 3.2.1.52). Catalysed by beta-N-acetylhexosaminidase: SG1953.
  Uroporphyrinogen I <=> Coproporphyrinogen I. Uroporphyrinogen I <=> Coproporphyrinogen I + 4 CO2 (R04972, EC 4.1.1.37). Catalysed by uroporphyrinogen decarboxylase: SG0138.
  Heme <=> Heme O. Heme + H2O + trans,trans-Farnesyl diphosphate <=> Heme O + Diphosphate (R07411, EC 2.5.1.141). Catalysed by heme o synthase: SG0663.
  Hydroxyproline <=> L-1-Pyrroline-3-hydroxy-5-carboxylate. Hydroxyproline + NAD+ <=> L-1-Pyrroline-3-hydroxy-5-carboxylate + NADH + H+ (R03291, EC 1.5.1.2). Catalysed by pyrroline-5-carboxylate reductase: SG2028.
  Hydroxyproline <=> L-1-Pyrroline-3-hydroxy-5-carboxylate. Hydroxyproline + NADP+ <=> L-1-Pyrroline-3-hydroxy-5-carboxylate + NADPH + H+ (R03293, EC 1.5.1.2). Catalysed by pyrroline-5-carboxylate reductase: SG2028.
  alpha-D-Ribose 1-phosphate <=> D-Ribose 5-phosphate (R01057, EC 5.4.2.2, 5.4.2.7). Catalysed by phosphoglucomutase: SG0866; phosphopentomutase: SG0396.
  UMP <=> UTP. UTP + H2O <=> UMP + Diphosphate (R00662, EC 3.6.1.9, 3.6.1.-). Catalysed by nucleoside triphosphate diphosphatase: SG0511; UTP pyrophosphatase: SG1851.
  UMP <=> Uridine. UMP + H2O <=> Uridine + Orthophosphate (R00963, EC 3.1.3.5). Catalysed by 5'/3'-nucleotidase: SG0528.
  UMP <=> Uracil. UMP + Diphosphate <=> Uracil + 5-Phospho-alpha-D-ribose 1-diphosphate (R00966, EC 2.4.2.9). Catalysed by uracil phosphoribosyltransferase: SG1731.
  UMP <=> Uridine. UTP + Uridine <=> UDP + UMP (R00967). Catalysed by uridine kinase: SG0973.
  UMP <=> Uridine. GTP + Uridine <=> GDP + UMP (R00968, EC 2.7.1.48). Catalysed by uridine kinase: SG0973.
  UMP <=> Uridine. ITP + Uridine <=> IDP + UMP (R00970). Catalysed by uridine kinase: SG0973.
  UMP <=> Uridine. dGTP + Uridine <=> dGDP + UMP (R01880). Catalysed by uridine kinase: SG0973.
  UMP <=> Uridine. dTTP + Uridine <=> dTDP + UMP (R02097). Catalysed by uridine kinase: SG0973.
  UMP <=> Uridine. dCTP + Uridine <=> dCDP + UMP (R02327). Catalysed by uridine kinase: SG0973.
  UMP <=> Uridine. dUTP + Uridine <=> dUDP + UMP (R02332). Catalysed by uridine kinase: SG0973.
  UMP <=> Uracil. UMP + H2O <=> Uracil + D-Ribose 5-phosphate (R12955, EC 3.2.2.10). Catalysed by pyrimidine/purine-5'-nucleotide nucleosidase: SG1951.
  Riboflavin <=> FMN. FMN + H2O <=> Riboflavin + Orthophosphate (R00548, EC 3.1.3.102). Catalysed by FMN hydrolase / 5-amino-6-(5-phospho-D-ribitylamino)uracil phosphatase: SG2343.
  Thiamin diphosphate <=> Thiamin monophosphate. Thiamin diphosphate + H2O <=> Thiamin monophosphate + Orthophosphate (R00615, EC 3.6.1.-). Catalysed by ribosome biogenesis GTPase / thiamine phosphate phosphatase: SG0313.
  Thiamin diphosphate <=> Thiamin triphosphate. Thiamin diphosphate + ADP <=> Thiamin triphosphate + AMP (R11319, EC 2.7.4.3). Catalysed by adenylate kinase: SG0693.
  Inositol 1-phosphate <=> myo-Inositol. Inositol 1-phosphate + H2O <=> myo-Inositol + Orthophosphate (R01185, EC 3.1.3.25). Catalysed by myo-inositol-1(or 4)-monophosphatase: SG1772.
  Menaquinone <=> Menaquinol. Menaquinone + H+ + NADH <=> Menaquinol + NAD+ (R02964, EC 1.6.5.2). Catalysed by NAD(P)H dehydrogenase (quinone): SG2098.
  2-Polyprenyl-6-methoxyphenol <=> 2-Polyprenyl-6-methoxy-1,4-benzoquinone. 2-Polyprenyl-6-methoxyphenol + Oxygen <=> 2-Polyprenyl-6-methoxy-1,4-benzoquinone + H2O (R08773, EC 1.14.13.-). Catalysed by 2-octaprenyl-6-methoxyphenol hydroxylase: SG2004.
  2-Polyprenyl-6-methoxy-1,4-benzoquinone <=> 2-Polyprenyl-3-methyl-6-methoxy-1,4-benzoquinone. 2-Polyprenyl-6-methoxy-1,4-benzoquinone + S-Adenosyl-L-methionine <=> 2-Polyprenyl-3-methyl-6-methoxy-1,4-benzoquinone + S-Adenosyl-L-homocysteine (R08774). Catalysed by demethylmenaquinone methyltransferase / 2-methoxy-6-polyprenyl-1,4-benzoquinol methylase: SG0109.
  2-Polyprenyl-3-methyl-6-methoxy-1,4-benzoquinone <=> 2-Polyprenyl-3-methyl-5-hydroxy-6-methoxy-1,4-benzoquinone. 2-Polyprenyl-3-methyl-6-methoxy-1,4-benzoquinone + Reduced acceptor + Oxygen <=> 2-Polyprenyl-3-methyl-5-hydroxy-6-methoxy-1,4-benzoquinone + Acceptor + H2O (R08775, EC 1.14.13.-). Catalysed by 3-demethoxyubiquinol 3-hydroxylase: SG0812.
  Links Ubiquinol and Ubiquinone. 2 Ubiquinol + Oxygen + 4 H+ <=> 2 Ubiquinone + 2 H2O + 4 H+ (R11325, EC 7.1.1.7). Catalysed by cytochrome bd ubiquinol oxidase subunit I: SG0880; cytochrome bd ubiquinol oxidase subunit II: SG0881.
  Links Ubiquinol and Ubiquinone. 2 Ubiquinol + Oxygen + 8 H+ <=> 2 Ubiquinone + 2 H2O + 8 H+ (R11335, EC 7.1.1.3). Catalysed by cytochrome o ubiquinol oxidase subunit II: SG0667; cytochrome o ubiquinol oxidase subunit I: SG0666.
  meso-2,6-Diaminoheptanedioate <=> UDP-N-acetylmuramoyl-L-alanyl-gamma-D-glutamyl-meso-2,6-diaminopimelate. ATP + UDP-N-acetylmuramoyl-L-alanyl-D-glutamate + meso-2,6-Diaminoheptanedioate <=> ADP + Orthophosphate + UDP-N-acetylmuramoyl-L-alanyl-gamma-D-glutamyl-meso-2,6-diaminopimelate (R02788, EC 6.3.2.13). Catalysed by UDP-N-acetylmuramoyl-L-alanyl-D-glutamate--2,6-diaminopimelate ligase: SG0444.
  UDP-N-acetylmuramoyl-L-alanyl-gamma-D-glutamyl-meso-2,6-diaminopimelate <=> UDP-N-acetylmuramoyl-L-alanyl-D-glutamyl-6-carboxy-L-lysyl-D-alanyl-D-alanine. ATP + UDP-N-acetylmuramoyl-L-alanyl-gamma-D-glutamyl-meso-2,6-diaminopimelate + D-Alanyl-D-alanine <=> ADP + Orthophosphate + UDP-N-acetylmuramoyl-L-alanyl-D-glutamyl-6-carboxy-L-lysyl-D-alanyl-D-alanine (R04617, EC 6.3.2.10). Catalysed by UDP-N-acetylmuramoyl-tripeptide--D-alanyl-D-alanine ligase: SG0445.
  UDP-N-acetylmuramoyl-L-alanyl-D-glutamyl-6-carboxy-L-lysyl-D-alanyl-D-alanine <=> Undecaprenyl-diphospho-N-acetylmuramoyl-L-alanyl-D-glutamyl-meso-2,6-diaminopimeloyl-D-alanyl-D-alanine. UDP-N-acetylmuramoyl-L-alanyl-D-glutamyl-6-carboxy-L-lysyl-D-alanyl-D-alanine + di-trans,poly-cis-Undecaprenyl phosphate <=> UMP + Undecaprenyl-diphospho-N-acetylmuramoyl-L-alanyl-D-glutamyl-meso-2,6-diaminopimeloyl-D-alanyl-D-alanine (R05630, EC 2.7.8.13). Catalysed by phospho-N-acetylmuramoyl-pentapeptide-transferase: SG0446.
  Undecaprenyl-diphospho-N-acetylmuramoyl-L-alanyl-D-glutamyl-meso-2,6-diaminopimeloyl-D-alanyl-D-alanine <=> Undecaprenyl-diphospho-N-acetylmuramoyl-(N-acetylglucosamine)-L-alanyl-D-glutamyl-meso-2,6-diaminopimeloyl-D-alanyl-D-alanine. Undecaprenyl-diphospho-N-acetylmuramoyl-L-alanyl-D-glutamyl-meso-2,6-diaminopimeloyl-D-alanyl-D-alanine + UDP-N-acetyl-alpha-D-glucosamine <=> Undecaprenyl-diphospho-N-acetylmuramoyl-(N-acetylglucosamine)-L-alanyl-D-glutamyl-meso-2,6-diaminopimeloyl-D-alanyl-D-alanine + UDP (R05032, EC 2.4.1.227). Catalysed by UDP-N-acetylglucosamine--N-acetylmuramyl-(pentapeptide) pyrophosphoryl-undecaprenol N-acetylglucosamine transferase: SG0449.
  UDP-glucose <=> D-Glucose 1-phosphate. UDP-glucose + H2O <=> UMP + D-Glucose 1-phosphate (R00287, EC 3.6.1.9). Catalysed by nucleoside triphosphate diphosphatase: SG0511.
  alpha,alpha-Trehalose <=> D-Glucose. alpha,alpha-Trehalose + H2O <=> 2 D-Glucose (R00010, EC 3.2.1.28). Catalysed by alpha,alpha-trehalase: SG1886.
  UDP-glucose <=> alpha,alpha'-Trehalose 6-phosphate. UDP-glucose + alpha-D-Glucose 6-phosphate <=> UDP + alpha,alpha'-Trehalose 6-phosphate (R02737, EC 2.4.1.15). Catalysed by trehalose 6-phosphate synthase: SG1241.
  alpha,alpha'-Trehalose 6-phosphate <=> alpha,alpha-Trehalose. alpha,alpha'-Trehalose 6-phosphate + H2O <=> alpha,alpha-Trehalose + Orthophosphate (R02778, EC 3.1.3.12). Catalysed by trehalose 6-phosphate phosphatase: SG1240.
  L-Xylulose 1-phosphate <=> Glycolaldehyde. L-Xylulose 1-phosphate <=> Glycerone phosphate + Glycolaldehyde (R01785, EC 4.1.2.19). Catalysed by rhamnulose-1-phosphate aldolase: SG2025.
  O-Succinyl-L-homoserine <=> 2-Oxobutanoate. O-Succinyl-L-homoserine + H2O <=> 2-Oxobutanoate + Succinate + Ammonia (R00999, EC 2.5.1.48). Catalysed by cystathionine gamma-synthase: SG2163.
  O-Succinyl-L-homoserine <=> L-Homocysteine. O-Succinyl-L-homoserine + Hydrogen sulfide <=> L-Homocysteine + Succinate (R01288, EC 2.5.1.48). Catalysed by cystathionine gamma-synthase: SG2163.
  3-Hydroxyanthranilate <=> Cinnavalininate. 2 3-Hydroxyanthranilate + 4 Oxygen <=> Cinnavalininate + 2 Superoxide + 2 Hydrogen peroxide + 2 H+ (R02670, EC 1.11.1.6). Catalysed by catalase: SG2101.
  Nicotinate D-ribonucleotide <=> Nicotinate. Nicotinate D-ribonucleotide + Diphosphate + ADP + Orthophosphate <=> Nicotinate + 5-Phospho-alpha-D-ribose 1-diphosphate + ATP + H2O + H+ (R01724, EC 6.3.4.21). Catalysed by nicotinate phosphoribosyltransferase: SG1016.
  Nicotinate D-ribonucleotide <=> Deamino-NAD+. Deamino-NAD+ + H2O <=> AMP + Nicotinate D-ribonucleotide (R03004, EC 3.6.1.9). Catalysed by nucleoside triphosphate diphosphatase: SG0511.
  Nicotinate D-ribonucleotide <=> Nicotinate D-ribonucleoside. Nicotinate D-ribonucleotide + H2O <=> Nicotinate D-ribonucleoside + Orthophosphate (R03346, EC 3.1.3.5). Catalysed by 5'/3'-nucleotidase: SG0528.
  NAD+ <=> NADP+. ATP + NAD+ <=> ADP + NADP+ (R00104, EC 2.7.1.23). Catalysed by NAD+ kinase: SG1799.
  NAD+ <=> NADP+. NADPH + NAD+ <=> NADP+ + NADH (R00112, EC 1.6.1.1). Catalysed by NAD(P) transhydrogenase: SG2157.
  NAD+ <=> Nicotinamide. NAD+ + Histone N6-acetyl-L-lysine + H2O <=> Nicotinamide + Histone-L-lysine + O-Acetyl-ADP-ribose + H+ (R10633, EC 2.3.1.286). Catalysed by NAD-dependent protein deacetylase/lipoamidase: SG1079.
  NAD+ <=> Nicotinamide. NAD+ + Protein N6-acetyl-L-lysine + H2O <=> Nicotinamide + Protein lysine + O-Acetyl-ADP-ribose + H+ (R10634, EC 2.3.1.286). Catalysed by NAD-dependent protein deacetylase/lipoamidase: SG1079.
  NAD+ <=> NADP+. NADPH + NAD+ + H+ <=> NADP+ + NADH + H+ (R13176, EC 7.1.1.1). Catalysed by proton-translocating NAD(P)+ transhydrogenase subunit alpha: SG1488; proton-translocating NAD(P)+ transhydrogenase subunit beta: SG1487.
  dGDP <=> dGTP. dGTP + Pyruvate <=> dGDP + Phosphoenolpyruvate (R01858, EC 2.7.1.40). Catalysed by pyruvate kinase: SG1268, SG1438.
  dGDP <=> dGMP. ATP + dGMP <=> ADP + dGDP (R02090, EC 2.7.4.8). Catalysed by guanylate kinase: SG2221.
  dCDP <=> dCMP. ATP + dCMP <=> ADP + dCDP (R01665, EC 2.7.4.25). Catalysed by CMP/dCMP kinase: SG0992.
  L-Alanine <=> D-Alanine (R00401, EC 5.1.1.1). Catalysed by alanine racemase: SG1342.
  Indole <=> L-Tryptophan. L-Serine + Indole <=> L-Tryptophan + H2O (R00674, EC 4.2.1.20). Catalysed by tryptophan synthase alpha chain: SG1397; tryptophan synthase beta chain: SG1398.
  Pyridoxal phosphate <=> Pyridoxamine phosphate. Pyridoxamine phosphate + H2O + Oxygen <=> Pyridoxal phosphate + Ammonia + Hydrogen peroxide (R00277, EC 1.4.3.5). Catalysed by pyridoxamine 5'-phosphate oxidase: SG1447.
